Pathway: Sulfur cycle - Megasphaera hexanoica
KEGG pathway mhw01320
Organism: Megasphaera hexanoica (Prokaryotes > Bacteria > other Bacillota > Megasphaera)
Genes are placed on KEGG's reference pathway by orthology. The organism may not use every step.
Class: Pathway map

Reactions:
Hydrogen sulfide => L-Cysteine. O-Acetyl-L-serine + Hydrogen sulfide <=> L-Cysteine + Acetate (R00897, EC 2.5.1.47). Catalysed by cysteine synthase: ACT01_04015, ACT01_13395.

Other genes on the map:
ACT01_09180: nitrite reductase [K00392; EC 1.8.7.1]

Modules complete in this genome:
Cysteine biosynthesis, serine => cysteine (M00021)
